One subsystem of filtered-Reactions.tbl (DriesClose/Validation-PaRMMoSaHN), a genome-scale metabolic model of an organism or community that the file does not name: 3 reactions and 1 gene.

1. UDP-N-acetyl-D-glucosamine 2-epimerase, EC 5.1.3.14
   H2O + UDP-N-acetylglucosamine -> UDP + N-Acetyl-D-mannosamine  (cytosol)
   Genes: NOEMGP_17140

2. UDP-N-acetyl-D-glucosamine 2-epimerase, EC 5.1.3.14
   UDP-N-acetylglucosamine <-> UDP-N-acetyl-D-mannosamine  (cytosol)
   Genes: NOEMGP_17140

3. N-acetyl-D-mannosamine N-acetylmannosaminohydrolase, EC 5.1.3.14
   H2O + UDP-N-acetyl-D-mannosamine -> UDP + N-Acetyl-D-mannosamine  (cytosol)
   Genes: NOEMGP_17140

Subsystem: Escherichia coli serotype O:85/Salmonella enterica serotype O:17 O antigen biosynthesis